Metabolic pathways - Demequina capsici (part 5 of 6)
KEGG pathway dcp01100
Organism: Demequina capsici (Prokaryotes > Bacteria > Actinomycetota > Demequina)
Projected from a reference pathway through KEGG orthologs, so not all of it need apply to this organism.

## Further reactions
Phenylacetic acid <=> Phenylacetaldehyde. Phenylacetaldehyde + NAD+ + H2O <=> Phenylacetic acid + NADH + H+ (R02536, EC 1.2.1.39). Catalysed by phenylacetaldehyde dehydrogenase: RN607_11940.
4-Hydroxyphenylacetaldehyde <=> 4-Hydroxyphenylacetate. 4-Hydroxyphenylacetaldehyde + NAD+ + H2O <=> 4-Hydroxyphenylacetate + NADH + H+ (R02695, EC 1.2.1.39). Catalysed by phenylacetaldehyde dehydrogenase: RN607_11940.
Mandelonitrile <=> Prunasin. Prunasin + H2O <=> Mandelonitrile + D-Glucose (R02558, EC 3.2.1.21). Catalysed by beta-glucosidase: RN607_00485, RN607_01490, RN607_03455, RN607_03460, RN607_04710, RN607_14160; beta-glucosidase: RN607_01425, RN607_10405, RN607_10505.
Prunasin <=> Amygdalin. Prunasin + D-Glucose <=> Amygdalin + H2O (R02985, EC 3.2.1.21). Catalysed by beta-glucosidase: RN607_00485, RN607_01490, RN607_03455, RN607_03460, RN607_04710, RN607_14160; beta-glucosidase: RN607_01425, RN607_10405, RN607_10505.
Isoquercitrin <=> Rutin. Rutin + H2O <=> Isoquercitrin + beta-L-Rhamnose (R13063, EC 3.2.1.40). Catalysed by alpha-L-rhamnosidase: RN607_01375, RN607_10435, RN607_10770.
Quercetin <=> Isoquercitrin. Isoquercitrin + H2O <=> Quercetin + beta-D-Glucose (R13065, EC 3.2.1.21). Catalysed by beta-glucosidase: RN607_00485, RN607_01490, RN607_03455, RN607_03460, RN607_04710, RN607_14160; beta-glucosidase: RN607_01425, RN607_10405, RN607_10505.
Taxifolin <=> Quercetin. Quercetin <=> Taxifolin (R13067). Catalysed by flavone/flavonol reductase: RN607_05900.
Itaconate <=> Itaconyl-CoA. ATP + Itaconate + CoA <=> ADP + Orthophosphate + Itaconyl-CoA (R02404, EC 6.2.1.5). Catalysed by succinyl-CoA synthetase alpha subunit: sucD; succinyl-CoA synthetase beta subunit: sucC.
Glycerone phosphate <=> Methylglyoxal. Glycerone phosphate <=> Methylglyoxal + Orthophosphate (R01016, EC 4.2.3.3). Catalysed by methylglyoxal synthase: RN607_07525.
D-Fructose 6-phosphate <=> D-Fructose 1,6-bisphosphate. Diphosphate + D-Fructose 6-phosphate <=> Orthophosphate + D-Fructose 1,6-bisphosphate (R00764, EC 2.7.1.90). Catalysed by diphosphate-dependent phosphofructokinase: RN607_06135; ATP-dependent phosphofructokinase / diphosphate-dependent phosphofructokinase: RN607_07475.
GTP <=> Guanosine 3'-diphosphate 5'-triphosphate. ATP + GTP <=> AMP + Guanosine 3'-diphosphate 5'-triphosphate (R00429, EC 2.7.6.5). Catalysed by GTP diphosphokinase / guanosine-3',5'-bis(diphosphate) 3'-diphosphatase: RN607_06490; GTP pyrophosphokinase: RN607_05730.
Guanosine 3'-diphosphate 5'-triphosphate <=> Guanosine 3',5'-bis(diphosphate). Guanosine 3'-diphosphate 5'-triphosphate + H2O <=> Guanosine 3',5'-bis(diphosphate) + Orthophosphate (R03409, EC 3.6.1.11, 3.6.1.40). Catalysed by exopolyphosphatase / guanosine-5'-triphosphate,3'-diphosphate pyrophosphatase: RN607_02850.
Guanosine 3',5'-bis(diphosphate) <=> GDP. Guanosine 3',5'-bis(diphosphate) + H2O <=> GDP + Diphosphate (R00336, EC 3.1.7.2). Catalysed by GTP diphosphokinase / guanosine-3',5'-bis(diphosphate) 3'-diphosphatase: RN607_06490.
GDP <=> GTP. GTP + Pyruvate <=> GDP + Phosphoenolpyruvate (R00430, EC 2.7.1.40). Catalysed by pyruvate kinase: pyk.
Guanine <=> GMP. GMP + Diphosphate <=> Guanine + 5-Phospho-alpha-D-ribose 1-diphosphate (R01229, EC 2.4.2.8). Catalysed by hypoxanthine phosphoribosyltransferase: hpt (RN607_02135).
Xanthine <=> Xanthosine 5'-phosphate. Xanthosine 5'-phosphate + Diphosphate <=> Xanthine + 5-Phospho-alpha-D-ribose 1-diphosphate (R02142, EC 2.4.2.8). Catalysed by hypoxanthine phosphoribosyltransferase: hpt.
Xanthosine 5'-phosphate <=> Xanthosine. Xanthosine 5'-phosphate + H2O <=> Xanthosine + Orthophosphate (R02719, EC 3.1.3.5). Catalysed by 5'-nucleotidase: RN607_09335.
Xanthosine <=> Xanthine. Xanthosine + Orthophosphate <=> Xanthine + alpha-D-Ribose 1-phosphate (R02297, EC 2.4.2.1). Catalysed by purine-nucleoside phosphorylase: RN607_03365; purine-nucleoside phosphorylase: deoD.
dGTP <=> dGMP. dGTP + H2O <=> dGMP + Diphosphate (R01855, EC 3.6.1.-). Catalysed by XTP/dITP diphosphohydrolase: rdgB (RN607_03795).
dGTP <=> Deoxyguanosine. dGTP + H2O <=> Deoxyguanosine + Triphosphate (R01856, EC 3.1.5.1). Catalysed by dGTPase: RN607_05240, dgt (RN607_06410).
Deoxyguanosine <=> dGMP. dGMP + H2O <=> Deoxyguanosine + Orthophosphate (R01968, EC 3.1.3.5). Catalysed by 5'-nucleotidase: RN607_09335.
Deoxyguanosine <=> Guanine. Deoxyguanosine + Orthophosphate <=> Guanine + 2-Deoxy-D-ribose 1-phosphate (R01969, EC 2.4.2.1). Catalysed by purine-nucleoside phosphorylase: RN607_03365; purine-nucleoside phosphorylase: deoD.
GTP <=> dGTP. GTP + Formate <=> dGTP + CO2 + H2O (R11633, EC 1.1.98.6). Catalysed by ribonucleoside-triphosphate reductase (formate): nrdD (RN607_07040).
Dihydrofolate <=> Folate. Dihydrofolate + NAD+ <=> Folate + NADH + H+ (R02235, EC 1.5.1.3). Catalysed by dihydrofolate reductase: RN607_08625.
Folate <=> Tetrahydrofolate. Tetrahydrofolate + 2 NAD+ <=> Folate + 2 NADH + 2 H+ (R00937, EC 1.5.1.3). Catalysed by dihydrofolate reductase: RN607_08625.
Tetrahydrofolate <=> 10-Formyltetrahydrofolate. 10-Formyltetrahydrofolate + H2O <=> Formate + Tetrahydrofolate (R00944, EC 3.5.1.10). Catalysed by formyltetrahydrofolate deformylase: purU (RN607_11315).
Tetrahydrofolate <=> 10-Formyltetrahydrofolate. L-Methionyl-tRNA + 10-Formyltetrahydrofolate <=> Tetrahydrofolate + N-Formylmethionyl-tRNA (R03940, EC 2.1.2.9). Catalysed by methionyl-tRNA formyltransferase: fmt (RN607_06720).
Tetrahydrofolate <=> 5,10-Methenyltetrahydrofolate. 5'-Phosphoribosylglycinamide + 5,10-Methenyltetrahydrofolate + H2O <=> 5'-Phosphoribosyl-N-formylglycinamide + Tetrahydrofolate (R04326, EC 2.1.2.2). Catalysed by phosphoribosylglycinamide formyltransferase 1: purN.
Folate <=> Tetrahydrofolate. Tetrahydrofolate + 2 NADP+ <=> Folate + 2 NADPH + 2 H+ (R00940, EC 1.5.1.3). Catalysed by dihydrofolate reductase: RN607_08625.
Dihydrofolate <=> Folate. Dihydrofolate + NADP+ <=> Folate + NADPH + H+ (R02236, EC 1.5.1.3). Catalysed by dihydrofolate reductase: RN607_08625.
L-Methionine <=> Methanethiol. O-Acetyl-L-homoserine + Methanethiol <=> L-Methionine + Acetate (R00651, EC 2.5.1.49). Catalysed by O-acetylhomoserine (thiol)-lyase: RN607_02075.
Thiosulfate <=> Sulfite. Thiosulfate + Cyanide ion <=> Sulfite + Thiocyanate (R01931, EC 2.8.1.1). Catalysed by thiosulfate/3-mercaptopyruvate sulfurtransferase: RN607_09070.
Adenylyl sulfate <=> P1,P4-Bis(5'-adenosyl)tetraphosphate. Adenylyl sulfate + ATP <=> Sulfate + P1,P4-Bis(5'-adenosyl)tetraphosphate (R01618, EC 2.7.7.53). Catalysed by ATP adenylyltransferase: RN607_06420.
Adenosine <=> Adenine. Adenosine + Orthophosphate <=> Adenine + alpha-D-Ribose 1-phosphate (R01561, EC 2.4.2.1). Catalysed by purine-nucleoside phosphorylase: RN607_03365; purine-nucleoside phosphorylase: deoD; purine-nucleoside/S-methyl-5'-thioadenosine phosphorylase / adenosine deaminase: RN607_08405.
AMP <=> Adenine. AMP + Diphosphate <=> Adenine + 5-Phospho-alpha-D-ribose 1-diphosphate (R00190, EC 2.4.2.7). Catalysed by adenine phosphoribosyltransferase: RN607_09030.
P1,P4-Bis(5'-adenosyl)tetraphosphate <=> ADP. ADP + ATP <=> Orthophosphate + P1,P4-Bis(5'-adenosyl)tetraphosphate (R00126, EC 2.7.7.53). Catalysed by ATP adenylyltransferase: RN607_06420.
dATP <=> dADP. dATP + Pyruvate <=> dADP + Phosphoenolpyruvate (R01138, EC 2.7.1.40). Catalysed by pyruvate kinase: pyk.
dADP <=> dAMP. ATP + dAMP <=> ADP + dADP (R01547, EC 2.7.4.3). Catalysed by adenylate kinase: RN607_11740.
dAMP <=> Deoxyadenosine. dAMP + H2O <=> Deoxyadenosine + Orthophosphate (R02088, EC 3.1.3.5). Catalysed by 5'-nucleotidase: RN607_09335.
Deoxyadenosine <=> Deoxyinosine. Deoxyadenosine + H2O <=> Deoxyinosine + Ammonia (R02556, EC 3.5.4.4). Catalysed by adenosine deaminase: RN607_03315.
Deoxyadenosine <=> Adenine. Deoxyadenosine + Orthophosphate <=> Adenine + 2-Deoxy-D-ribose 1-phosphate (R02557, EC 2.4.2.1). Catalysed by purine-nucleoside phosphorylase: RN607_03365; purine-nucleoside phosphorylase: deoD.
ATP <=> dATP. ATP + Formate <=> dATP + CO2 + H2O (R11634, EC 1.1.98.6). Catalysed by ribonucleoside-triphosphate reductase (formate): nrdD.
Methanesulfonic acid <=> Sulfite. Methanesulfonic acid + Reduced FMN + Oxygen <=> FMN + Sulfite + H2O + Formaldehyde (R10206, EC 1.14.14.34, 1.14.14.5). Catalysed by FMN reductase: RN607_04670.
1-(5'-Phosphoribosyl)-5-amino-4-imidazolecarboxamide <=> 5-Amino-4-imidazolecarboxyamide. 1-(5'-Phosphoribosyl)-5-amino-4-imidazolecarboxamide + Diphosphate <=> 5-Amino-4-imidazolecarboxyamide + 5-Phospho-alpha-D-ribose 1-diphosphate (R04378, EC 2.4.2.7). Catalysed by adenine phosphoribosyltransferase: RN607_09030.
Hypoxanthine <=> Adenine. Adenine + H2O <=> Hypoxanthine + Ammonia (R01244, EC 3.5.4.2). Catalysed by adenine deaminase: RN607_09005.
Hypoxanthine <=> Deoxyinosine. Deoxyinosine + Orthophosphate <=> Hypoxanthine + 2-Deoxy-D-ribose 1-phosphate (R02748, EC 2.4.2.1). Catalysed by purine-nucleoside phosphorylase: RN607_03365; purine-nucleoside phosphorylase: deoD.
IMP <=> Hypoxanthine. IMP + Diphosphate <=> Hypoxanthine + 5-Phospho-alpha-D-ribose 1-diphosphate (R01132, EC 2.4.2.8). Catalysed by hypoxanthine phosphoribosyltransferase: hpt.
Dimethylallyl diphosphate <=> tRNA containing 6-isopentenyladenosine. Dimethylallyl diphosphate + tRNA adenine <=> Diphosphate + tRNA containing 6-isopentenyladenosine (R01122, EC 2.5.1.75). Catalysed by tRNA dimethylallyltransferase: miaA (RN607_08555).
3-Methyl-2-oxobutanoic acid <=> [Dihydrolipoyllysine-residue (2-methylpropanoyl)transferase] S-(2-methylpropanoyl)dihydrolipoyllysine. 3-Methyl-2-oxobutanoic acid + Enzyme N6-(lipoyl)lysine <=> [Dihydrolipoyllysine-residue (2-methylpropanoyl)transferase] S-(2-methylpropanoyl)dihydrolipoyllysine + CO2 (R01701, EC 1.2.4.4). Catalysed by 2-oxoisovalerate dehydrogenase E1 component subunit alpha: pdhA; 2-oxoisovalerate dehydrogenase E1 component subunit beta: RN607_13375.
2-Oxobutanoate <=> Propanoyl-CoA. 2 Oxidized ferredoxin + 2-Oxobutanoate + CoA <=> 2 Reduced ferredoxin + Propanoyl-CoA + CO2 + 2 H+ (R01199, EC 1.2.7.1). Catalysed by pyruvate ferredoxin oxidoreductase alpha subunit: RN607_07090; pyruvate ferredoxin oxidoreductase beta subunit: RN607_07095; pyruvate ferredoxin oxidoreductase gamma subunit: RN607_07085.
2-Oxobutanoate <=> Propanoyl-CoA. 2-Oxobutanoate + CoA <=> Propanoyl-CoA + Formate (R06987, EC 2.3.1.54). Catalysed by formate C-acetyltransferase: pflB.
2-Oxobutanoate <=> 2-(alpha-Hydroxypropyl)thiamine diphosphate. 2-Oxobutanoate + Thiamin diphosphate <=> 2-(alpha-Hydroxypropyl)thiamine diphosphate + CO2 (R10996, EC 1.2.4.4). Catalysed by 2-oxoisovalerate dehydrogenase E1 component subunit alpha: pdhA; 2-oxoisovalerate dehydrogenase E1 component subunit beta: RN607_13375.
2-(alpha-Hydroxypropyl)thiamine diphosphate <=> Enzyme N6-(S-propyldihydrolipoyl)lysine. 2-(alpha-Hydroxypropyl)thiamine diphosphate + Enzyme N6-(lipoyl)lysine <=> Enzyme N6-(S-propyldihydrolipoyl)lysine + Thiamin diphosphate (R10997, EC 1.2.4.4). Catalysed by 2-oxoisovalerate dehydrogenase E1 component subunit alpha: pdhA; 2-oxoisovalerate dehydrogenase E1 component subunit beta: RN607_13375.
(S)-3-Methyl-2-oxopentanoic acid <=> [Dihydrolipoyllysine-residue (2-methylpropanoyl)transferase] S-(2-methylbutanoyl)dihydrolipoyllysine. (S)-3-Methyl-2-oxopentanoic acid + Enzyme N6-(lipoyl)lysine <=> [Dihydrolipoyllysine-residue (2-methylpropanoyl)transferase] S-(2-methylbutanoyl)dihydrolipoyllysine + CO2 (R04225, EC 1.2.4.4). Catalysed by 2-oxoisovalerate dehydrogenase E1 component subunit alpha: pdhA; 2-oxoisovalerate dehydrogenase E1 component subunit beta: RN607_13375.
(S)-2-Methylbutanoyl-CoA <=> [Dihydrolipoyllysine-residue (2-methylpropanoyl)transferase] S-(2-methylbutanoyl)dihydrolipoyllysine. (S)-2-Methylbutanoyl-CoA + Enzyme N6-(dihydrolipoyl)lysine <=> CoA + [Dihydrolipoyllysine-residue (2-methylpropanoyl)transferase] S-(2-methylbutanoyl)dihydrolipoyllysine (R03174, EC 2.3.1.168). Catalysed by 2-oxoisovalerate dehydrogenase E2 component (dihydrolipoyl transacylase): RN607_13370.
alpha-D-Glucose <=> D-Fructose (R00878, EC 5.3.1.5). Catalysed by xylose isomerase: xylA (RN607_09890).
D-Fructose <=> D-Fructose 6-phosphate. ATP + D-Fructose <=> ADP + D-Fructose 6-phosphate (R00760, EC 2.7.1.4). Catalysed by fructokinase: RN607_03000.
D-Fructose 1-phosphate <=> Glycerone phosphate. D-Fructose 1-phosphate <=> Glycerone phosphate + D-Glyceraldehyde (R02568, EC 4.1.2.13). Catalysed by fructose-bisphosphate aldolase, class I: RN607_11100; fructose-bisphosphate aldolase, class II: fbaA.
D-Fructose 1-phosphate <=> D-Fructose 1,6-bisphosphate. ATP + D-Fructose 1-phosphate <=> ADP + D-Fructose 1,6-bisphosphate (R13203, EC 2.7.1.56). Catalysed by 1-phosphofructokinase: pfkB (RN607_02875).
D-Fructose <=> D-Fructose 1-phosphate. Protein N(pi)-phospho-L-histidine + D-Fructose <=> Protein histidine + D-Fructose 1-phosphate (R03232, EC 2.7.1.202). Catalysed by fructose PTS system EIIBC or EIIC component: RN607_02870.
alpha-D-Glucose <=> beta-D-Glucose (R01602, EC 5.1.3.3). Catalysed by aldose 1-epimerase: RN607_04625, RN607_13260.
beta-D-Glucose <=> beta-D-Glucose 6-phosphate. ATP + beta-D-Glucose <=> ADP + beta-D-Glucose 6-phosphate (R01600, EC 2.7.1.2). Catalysed by glucokinase: RN607_06125, RN607_11330, RN607_13595.
beta-D-Glucose <=> beta-D-Glucose 6-phosphate. Polyphosphate + beta-D-Glucose <=> Polyphosphate + beta-D-Glucose 6-phosphate (R02187, EC 2.7.1.63). Catalysed by polyphosphate glucokinase: RN607_05775.
alpha-D-Glucose <=> Dextrin. Dextrin + H2O <=> D-Glucose + Dextrin (R01791, EC 3.2.1.10). Catalysed by oligo-1,6-glucosidase: RN607_04195.
CTP <=> CMP. CTP + H2O <=> CMP + Diphosphate (R00515, EC 3.6.1.-). Catalysed by nucleoside triphosphate pyrophosphatase: RN607_03395.
CMP <=> Cytidine. CMP + H2O <=> Cytidine + Orthophosphate (R00511, EC 3.1.3.5). Catalysed by 5'-nucleotidase: RN607_09335.
Cytidine <=> Uridine. Cytidine + H2O <=> Uridine + Ammonia (R01878, EC 3.5.4.5). Catalysed by cytidine deaminase: RN607_03300.
CDP <=> CMP. ATP + CMP <=> ADP + CDP (R00512, EC 2.7.4.25). Catalysed by CMP/dCMP kinase: cmk (RN607_07330).
dCTP <=> dUTP. dCTP + H2O <=> dUTP + Ammonia (R02325, EC 3.5.4.13). Catalysed by dCTP deaminase: dcd (RN607_12695).
dUDP <=> dUMP. ATP + dUMP <=> ADP + dUDP (R02098, EC 2.7.4.9). Catalysed by dTMP kinase: tmk.
dUTP <=> UTP. UTP + Formate <=> dUTP + CO2 + H2O (R11635, EC 1.1.98.6). Catalysed by ribonucleoside-triphosphate reductase (formate): nrdD.
CTP <=> dCTP. CTP + Formate <=> dCTP + CO2 + H2O (R11636, EC 1.1.98.6). Catalysed by ribonucleoside-triphosphate reductase (formate): nrdD.
L-Serine <=> D-Serine (R00589, EC 5.1.1.10). Catalysed by amino-acid racemase: RN607_01065.
L-Serine <=> 5,10-Methylenetetrahydromethanopterin. L-Serine + 5,6,7,8-Tetrahydromethanopterin <=> 5,10-Methylenetetrahydromethanopterin + Glycine + H2O (R09099, EC 2.1.2.1). Catalysed by glycine hydroxymethyltransferase: glyA.
Chitin <=> N-Acetyl-D-glucosamine. Chitin + H2O <=> N-Acetyl-D-glucosamine + Chitin (R01206, EC 3.2.1.14). Catalysed by chitinase: RN607_12360.
Chitin <=> Chitobiose. Chitin + H2O <=> Chitobiose + Chitin (R02334, EC 3.2.1.14). Catalysed by chitinase: RN607_12360.
Chitobiose <=> N-Acetyl-D-glucosamine. Chitobiose + H2O <=> 2 N-Acetyl-D-glucosamine (R00022, EC 3.2.1.52). Catalysed by beta-N-acetylhexosaminidase: pgmB (RN607_10400), nagZ (RN607_11335), RN607_11605.
Uroporphyrinogen I <=> Coproporphyrinogen I. Uroporphyrinogen I <=> Coproporphyrinogen I + 4 CO2 (R04972, EC 4.1.1.37). Catalysed by uroporphyrinogen decarboxylase: hemE.
Heme <=> Heme O. Heme + H2O + trans,trans-Farnesyl diphosphate <=> Heme O + Diphosphate (R07411, EC 2.5.1.141). Catalysed by heme o synthase: RN607_07370.
Heme O <=> Heme A. Heme O + H2O + 2 Acceptor <=> Heme A + 2 Reduced acceptor (R07412, EC 1.17.99.9). Catalysed by heme a synthase: RN607_07880.
Hydroxyproline <=> L-1-Pyrroline-3-hydroxy-5-carboxylate. Hydroxyproline + NAD+ <=> L-1-Pyrroline-3-hydroxy-5-carboxylate + NADH + H+ (R03291, EC 1.5.1.2). Catalysed by pyrroline-5-carboxylate reductase: proC.
Hydroxyproline <=> L-1-Pyrroline-3-hydroxy-5-carboxylate. Hydroxyproline + NADP+ <=> L-1-Pyrroline-3-hydroxy-5-carboxylate + NADPH + H+ (R03293, EC 1.5.1.2). Catalysed by pyrroline-5-carboxylate reductase: proC.
alpha-D-Ribose 1-phosphate <=> D-Ribose 5-phosphate (R01057, EC 5.4.2.2). Catalysed by phosphoglucomutase: pgm.
UMP <=> UTP. UTP + H2O <=> UMP + Diphosphate (R00662, EC 3.6.1.-). Catalysed by nucleoside triphosphate pyrophosphatase: RN607_03395.
UMP <=> Uridine. UMP + H2O <=> Uridine + Orthophosphate (R00963, EC 3.1.3.5). Catalysed by 5'-nucleotidase: RN607_09335.
UMP <=> Uracil. UMP + Diphosphate <=> Uracil + 5-Phospho-alpha-D-ribose 1-diphosphate (R00966, EC 2.4.2.9). Catalysed by uracil phosphoribosyltransferase: upp (RN607_12845); pyrimidine operon attenuation protein / uracil phosphoribosyltransferase: pyrR (RN607_06660).
Thiamin diphosphate <=> Thiamin monophosphate. Thiamin diphosphate + H2O <=> Thiamin monophosphate + Orthophosphate (R00615, EC 3.6.1.-). Catalysed by ribosome biogenesis GTPase / thiamine phosphate phosphatase: rsgA.
Thiamin diphosphate <=> Thiamin triphosphate. Thiamin diphosphate + ADP <=> Thiamin triphosphate + AMP (R11319, EC 2.7.4.3). Catalysed by adenylate kinase: RN607_11740.
Inositol 1-phosphate <=> myo-Inositol. Inositol 1-phosphate + H2O <=> myo-Inositol + Orthophosphate (R01185, EC 3.1.3.25). Catalysed by myo-inositol-1(or 4)-monophosphatase: RN607_06225.
1-Phosphatidyl-D-myo-inositol <=> Phosphatidyl-myo-inositol monomannoside. GDP-D-mannose + 1-Phosphatidyl-D-myo-inositol <=> GDP + Phosphatidyl-myo-inositol monomannoside (R12038, EC 2.4.1.345). Catalysed by phosphatidyl-myo-inositol alpha-mannosyltransferase: RN607_06435, RN607_12605.
Triacylated phosphatidyl-myo-inositol dimannoside <=> Triacylated phosphatidyl-myo-inositol trimannoside. GDP-D-mannose + Triacylated phosphatidyl-myo-inositol dimannoside <=> GDP + Triacylated phosphatidyl-myo-inositol trimannoside (R11994, EC 2.4.1.-). Catalysed by alpha-1,6-mannosyltransferase: RN607_04730.
Menaquinone <=> Menaquinol. Menaquinone + H+ + NADH <=> Menaquinol + NAD+ (R02964, EC 1.6.5.2). Catalysed by NAD(P)H dehydrogenase (quinone): RN607_08185, RN607_10695.
4-Hydroxybenzoate <=> 4-Hydroxybenzaldehyde. 4-Hydroxybenzaldehyde + NAD+ + H2O <=> 4-Hydroxybenzoate + NADH + H+ (R01293, EC 1.2.1.28). Catalysed by benzaldehyde dehydrogenase (NAD): RN607_13745.
4-Hydroxybenzoate <=> 3,4-Dihydroxybenzoate. 4-Hydroxybenzoate + Oxygen + NADPH + H+ <=> 3,4-Dihydroxybenzoate + NADP+ + H2O (R01298, EC 1.14.13.2). Catalysed by p-hydroxybenzoate 3-monooxygenase: RN607_01860.
Links Ubiquinol and Ubiquinone. 2 Ubiquinol + Oxygen + 4 H+ <=> 2 Ubiquinone + 2 H2O + 4 H+ (R11325, EC 7.1.1.7). Catalysed by cytochrome bd ubiquinol oxidase subunit I: RN607_04540; cytochrome bd ubiquinol oxidase subunit II: cydB (RN607_04535).
meso-2,6-Diaminoheptanedioate <=> UDP-N-acetylmuramoyl-L-alanyl-gamma-D-glutamyl-meso-2,6-diaminopimelate. ATP + UDP-N-acetylmuramoyl-L-alanyl-D-glutamate + meso-2,6-Diaminoheptanedioate <=> ADP + Orthophosphate + UDP-N-acetylmuramoyl-L-alanyl-gamma-D-glutamyl-meso-2,6-diaminopimelate (R02788, EC 6.3.2.13). Catalysed by UDP-N-acetylmuramoyl-L-alanyl-D-glutamate--2,6-diaminopimelate ligase: RN607_08450.
UDP-N-acetylmuramoyl-L-alanyl-gamma-D-glutamyl-meso-2,6-diaminopimelate <=> UDP-N-acetylmuramoyl-L-alanyl-D-glutamyl-6-carboxy-L-lysyl-D-alanyl-D-alanine. ATP + UDP-N-acetylmuramoyl-L-alanyl-gamma-D-glutamyl-meso-2,6-diaminopimelate + D-Alanyl-D-alanine <=> ADP + Orthophosphate + UDP-N-acetylmuramoyl-L-alanyl-D-glutamyl-6-carboxy-L-lysyl-D-alanyl-D-alanine (R04617, EC 6.3.2.10). Catalysed by UDP-N-acetylmuramoyl-tripeptide--D-alanyl-D-alanine ligase: murF (RN607_08445).
UDP-N-acetylmuramoyl-L-alanyl-D-glutamyl-6-carboxy-L-lysyl-D-alanyl-D-alanine <=> Undecaprenyl-diphospho-N-acetylmuramoyl-L-alanyl-D-glutamyl-meso-2,6-diaminopimeloyl-D-alanyl-D-alanine. UDP-N-acetylmuramoyl-L-alanyl-D-glutamyl-6-carboxy-L-lysyl-D-alanyl-D-alanine + di-trans,poly-cis-Undecaprenyl phosphate <=> UMP + Undecaprenyl-diphospho-N-acetylmuramoyl-L-alanyl-D-glutamyl-meso-2,6-diaminopimeloyl-D-alanyl-D-alanine (R05630, EC 2.7.8.13). Catalysed by phospho-N-acetylmuramoyl-pentapeptide-transferase: mraY (RN607_08440).
Undecaprenyl-diphospho-N-acetylmuramoyl-L-alanyl-D-glutamyl-meso-2,6-diaminopimeloyl-D-alanyl-D-alanine <=> Undecaprenyl-diphospho-N-acetylmuramoyl-(N-acetylglucosamine)-L-alanyl-D-glutamyl-meso-2,6-diaminopimeloyl-D-alanyl-D-alanine. Undecaprenyl-diphospho-N-acetylmuramoyl-L-alanyl-D-glutamyl-meso-2,6-diaminopimeloyl-D-alanyl-D-alanine + UDP-N-acetyl-alpha-D-glucosamine <=> Undecaprenyl-diphospho-N-acetylmuramoyl-(N-acetylglucosamine)-L-alanyl-D-glutamyl-meso-2,6-diaminopimeloyl-D-alanyl-D-alanine + UDP (R05032, EC 2.4.1.227). Catalysed by UDP-N-acetylglucosamine--N-acetylmuramyl-(pentapeptide) pyrophosphoryl-undecaprenol N-acetylglucosamine transferase: RN607_08425.
Sucrose <=> D-Glucose + D-Fructose. Sucrose + H2O <=> D-Fructose + D-Glucose (R00801, EC 3.2.1.10, 3.2.1.20). Catalysed by oligo-1,6-glucosidase: RN607_04195; alpha-glucosidase: RN607_05830.
Sucrose <=> D-Glucose 1-phosphate. Sucrose + Orthophosphate <=> D-Fructose + D-Glucose 1-phosphate (R00803, EC 2.4.1.7). Catalysed by sucrose phosphorylase: gtfA (RN607_01520).
Cellobiose <=> D-Glucose. Cellobiose + H2O <=> 2 D-Glucose (R00306, EC 3.2.1.21). Catalysed by beta-glucosidase: RN607_00485, RN607_01490, RN607_03455, RN607_03460, RN607_04710, RN607_14160; beta-glucosidase: RN607_01425, RN607_10405, RN607_10505.
Cellobiose <=> D-Glucose 1-phosphate. Cellobiose + Orthophosphate <=> D-Glucose 1-phosphate + D-Glucose (R00952, EC 2.4.1.20). Catalysed by cellobiose phosphorylase: RN607_12690.
Cellulose <=> Cellodextrin. Cellulose + H2O <=> Cellulose + Cellodextrin (R11307, EC 3.2.1.4). Catalysed by endoglucanase: RN607_01275.
Cellodextrin <=> Cellobiose. Cellodextrin + (n-2) H2O <=> (n-2) D-Glucose + Cellobiose (R02887, EC 3.2.1.21). Catalysed by beta-glucosidase: RN607_00485, RN607_01490, RN607_03455, RN607_03460, RN607_04710, RN607_14160; beta-glucosidase: RN607_01425, RN607_10405, RN607_10505.
Cellodextrin <=> Cellobiose (R11308, EC 3.2.1.4). Catalysed by endoglucanase: RN607_01275.
beta-D-Glucoside <=> D-Glucose. beta-D-Glucoside + H2O <=> D-Glucose + ROH (R03527, EC 3.2.1.21). Catalysed by beta-glucosidase: RN607_00485, RN607_01490, RN607_03455, RN607_03460, RN607_04710, RN607_14160; beta-glucosidase: RN607_01425, RN607_10405, RN607_10505.
L-Xylulose <=> L-Xylulose 1-phosphate. ATP + L-Xylulose <=> ADP + L-Xylulose 1-phosphate (R01902, EC 2.7.1.5). Catalysed by rhamnulokinase: RN607_10735.
L-Xylulose 1-phosphate <=> Glycolaldehyde. L-Xylulose 1-phosphate <=> Glycerone phosphate + Glycolaldehyde (R01785, EC 4.1.2.19). Catalysed by rhamnulose-1-phosphate aldolase: RN607_10800.
L-Arabinose <=> L-Ribulose (R01761, EC 5.3.1.4). Catalysed by L-arabinose isomerase: araA (RN607_01455).
O-Succinyl-L-homoserine <=> L-Homocysteine. O-Succinyl-L-homoserine + Hydrogen sulfide <=> L-Homocysteine + Succinate (R01288, EC 2.5.1.-). Catalysed by O-succinylhomoserine sulfhydrylase: metZ (RN607_01105).
(Indol-3-yl)acetamide <=> Indole-3-acetate. (Indol-3-yl)acetamide + H2O <=> Indole-3-acetate + Ammonia (R03096, EC 3.5.1.4). Catalysed by amidase: RN607_01355, RN607_10130, RN607_13920.
3,4-Dihydroxyphenylacetaldehyde <=> 3,4-Dihydroxyphenylacetate. 3,4-Dihydroxyphenylacetaldehyde + NAD+ + H2O <=> 3,4-Dihydroxyphenylacetate + NADH + H+ (R03300, EC 1.2.1.39). Catalysed by phenylacetaldehyde dehydrogenase: RN607_11940.
3-Hydroxyanthranilate <=> Cinnavalininate. 2 3-Hydroxyanthranilate + 4 Oxygen <=> Cinnavalininate + 2 Superoxide + 2 Hydrogen peroxide + 2 H+ (R02670, EC 1.11.1.6). Catalysed by catalase: RN607_14230.
Nicotinate D-ribonucleotide <=> Deamino-NAD+. Deamino-NAD+ + H2O <=> AMP + Nicotinate D-ribonucleotide (R03004, EC 3.6.1.22). Catalysed by NAD+ diphosphatase: nudC (RN607_11190).
Nicotinate D-ribonucleotide <=> Nicotinate D-ribonucleoside. Nicotinate D-ribonucleotide + H2O <=> Nicotinate D-ribonucleoside + Orthophosphate (R03346, EC 3.1.3.5). Catalysed by 5'-nucleotidase: RN607_09335.
Nicotinate D-ribonucleoside <=> Nicotinate. Nicotinate D-ribonucleoside + Orthophosphate <=> Nicotinate + alpha-D-Ribose 1-phosphate + H+ (R02295, EC 2.4.2.1). Catalysed by purine-nucleoside phosphorylase: RN607_03365; purine-nucleoside phosphorylase: deoD.
NAD+ <=> NADP+. ATP + NAD+ <=> ADP + NADP+ (R00104, EC 2.7.1.23). Catalysed by NAD+ kinase: RN607_07915.
NAD+ <=> Nicotinamide. NAD+ + Histone N6-acetyl-L-lysine + H2O <=> Nicotinamide + Histone-L-lysine + O-Acetyl-ADP-ribose + H+ (R10633, EC 2.3.1.286). Catalysed by NAD-dependent protein deacetylase/lipoamidase: RN607_01515.
NAD+ <=> Nicotinamide. NAD+ + Protein N6-acetyl-L-lysine + H2O <=> Nicotinamide + Protein lysine + O-Acetyl-ADP-ribose + H+ (R10634, EC 2.3.1.286). Catalysed by NAD-dependent protein deacetylase/lipoamidase: RN607_01515.
NAD+ <=> NADP+. NADPH + NAD+ + H+ <=> NADP+ + NADH + H+ (R13176, EC 7.1.1.1). Catalysed by proton-translocating NAD(P)+ transhydrogenase subunit alpha: RN607_03970; proton-translocating NAD(P)+ transhydrogenase subunit beta: pntB (RN607_03965).
dGDP <=> dGTP. dGTP + Pyruvate <=> dGDP + Phosphoenolpyruvate (R01858, EC 2.7.1.40). Catalysed by pyruvate kinase: pyk.
dGDP <=> dGMP. ATP + dGMP <=> ADP + dGDP (R02090, EC 2.7.4.8). Catalysed by guanylate kinase: gmk.
dCDP <=> dCMP. ATP + dCMP <=> ADP + dCDP (R01665, EC 2.7.4.25). Catalysed by CMP/dCMP kinase: cmk.
Links Enzyme N6-(lipoyl)lysine + 4-Methyl-2-oxopentanoate and [Dihydrolipoyllysine-residue (2-methylpropanoyl)transferase] S-(3-methylbutanoyl)dihydrolipoyllysine. 4-Methyl-2-oxopentanoate + Enzyme N6-(lipoyl)lysine <=> [Dihydrolipoyllysine-residue (2-methylpropanoyl)transferase] S-(3-methylbutanoyl)dihydrolipoyllysine + CO2 (R01702, EC 1.2.4.4). Catalysed by 2-oxoisovalerate dehydrogenase E1 component subunit alpha: pdhA; 2-oxoisovalerate dehydrogenase E1 component subunit beta: RN607_13375.
L-Alanine <=> Pyruvate. L-Alanine + NAD+ + H2O <=> Pyruvate + Ammonia + NADH + H+ (R00396, EC 1.4.1.1). Catalysed by alanine dehydrogenase: ald (RN607_14020).
L-Alanine <=> D-Alanine (R00401, EC 5.1.1.1). Catalysed by alanine racemase: alr (RN607_11635).
2,3-Dihydroxytoluene <=> 2-Hydroxy-6-keto-2,4-heptadienoate. 2,3-Dihydroxytoluene + Oxygen <=> 2-Hydroxy-6-keto-2,4-heptadienoate (R04089, EC 1.13.11.2). Catalysed by catechol 2,3-dioxygenase: RN607_05530; catechol 2,3-dioxygenase: RN607_03740.
L-Citrulline <=> L-Arginine. L-Arginine + H2O <=> L-Citrulline + Ammonia (R00552, EC 3.5.3.6). Catalysed by arginine deiminase: RN607_09405.
4-Guanidinobutanamide <=> 4-Guanidinobutanoate. 4-Guanidinobutanamide + H2O <=> 4-Guanidinobutanoate + Ammonia (R03180, EC 3.5.1.4). Catalysed by amidase: RN607_01355, RN607_10130, RN607_13920.
L-Arginine <=> D-Arginine (R00567, EC 5.1.1.10). Catalysed by amino-acid racemase: RN607_01065.
Indole <=> L-Tryptophan. L-Serine + Indole <=> L-Tryptophan + H2O (R00674, EC 4.2.1.20). Catalysed by tryptophan synthase alpha chain: trpA; tryptophan synthase beta chain: trpB.
D-Gluconic acid <=> 6-Phospho-D-gluconate. ATP + D-Gluconic acid <=> ADP + 6-Phospho-D-gluconate (R01737, EC 2.7.1.12). Catalysed by gluconokinase: RN607_11220.
O-Phospho-L-serine <=> L-Cysteine. O-Phospho-L-serine + Hydrogen sulfide <=> L-Cysteine + Orthophosphate (R07274, EC 2.5.1.47). Catalysed by cysteine synthase: RN607_05690, cysK.
Thiamine <=> 5-(2-Hydroxyethyl)-4-methylthiazole + 4-Amino-5-hydroxymethyl-2-methylpyrimidine. Thiamine + H2O <=> 4-Amino-5-hydroxymethyl-2-methylpyrimidine + 5-(2-Hydroxyethyl)-4-methylthiazole + H+ (R02133, EC 3.5.99.2). Catalysed by thiaminase (transcriptional activator TenA): RN607_11900, RN607_11925.
4-Amino-5-aminomethyl-2-methylpyrimidine <=> 4-Amino-5-hydroxymethyl-2-methylpyrimidine. 4-Amino-5-aminomethyl-2-methylpyrimidine + H2O <=> 4-Amino-5-hydroxymethyl-2-methylpyrimidine + Ammonia (R09993, EC 3.5.99.2). Catalysed by thiaminase (transcriptional activator TenA): RN607_11900, RN607_11925.
Androstenedione <=> Androsta-1,4-diene-3,17-dione. Androstenedione + Acceptor <=> Androsta-1,4-diene-3,17-dione + Reduced acceptor (R09884, EC 1.3.99.4). Catalysed by 3-oxosteroid 1-dehydrogenase: RN607_07030.
Thymine <=> Thymidine. Thymidine + Orthophosphate <=> Thymine + 2-Deoxy-D-ribose 1-phosphate (R01570, EC 2.4.2.4). Catalysed by thymidine phosphorylase: RN607_03305.
Thymidine <=> dTMP. ATP + Thymidine <=> ADP + dTMP (R01567, EC 2.7.1.21). Catalysed by thymidine kinase: RN607_01530.
dTTP <=> dTMP. dTTP + H2O <=> dTMP + Diphosphate (R11323, EC 3.6.1.-). Catalysed by nucleoside triphosphate pyrophosphatase: RN607_03395.
Thymidine <=> dTMP. dTMP + H2O <=> Thymidine + Orthophosphate (R01569, EC 3.1.3.5). Catalysed by 5'-nucleotidase: RN607_09335.
Biotin <=> Biotinyl-5'-AMP. ATP + Biotin <=> Diphosphate + Biotinyl-5'-AMP (R01074, EC 6.3.4.15). Catalysed by BirA family transcriptional regulator, biotin operon repressor / biotin---[acetyl-CoA-carboxylase] ligase: RN607_03450.
Biotinyl-5'-AMP <=> Holo-[carboxylase]. Biotinyl-5'-AMP + Apo-[carboxylase] <=> AMP + Holo-[carboxylase] (R05145, EC 6.3.4.15). Catalysed by BirA family transcriptional regulator, biotin operon repressor / biotin---[acetyl-CoA-carboxylase] ligase: RN607_03450.
Allantoate <=> (S)-Ureidoglycine. Allantoate + H2O <=> (S)-Ureidoglycine + Ammonia + CO2 (R02423, EC 3.5.3.9). Catalysed by allantoate deiminase: RN607_10120.
HCO3- <=> CO2. HCO3- + H+ <=> CO2 + H2O (R10092, EC 4.2.1.1). Catalysed by carbonic anhydrase: RN607_01475.
(S)-Ureidoglycine <=> Glycine. (S)-Ureidoglycine + Glyoxylate <=> Glycine + Oxalureate (R10908, EC 2.6.1.112). Catalysed by (S)-ureidoglycine---glyoxylate transaminase: RN607_10125.
ADP-glucose <=> alpha-Maltose 1-phosphate. ADP-glucose + D-Glucose 1-phosphate <=> ADP + alpha-Maltose 1-phosphate (R11530, EC 2.4.1.342). Catalysed by alpha-maltose-1-phosphate synthase: glgA (RN607_07770).
